1354.501 (emmamglass/ProbioticsAndWomensHealth): Fatty acid biosynthesis
Organism: Enterococcus hirae
43 reactions and 16 genes.
The model file names no subsystems; reactions are grouped by the subsystem or pathway that their identifiers have in BiGG, VMH, KEGG or MetaCyc, so a group may be only a fragment of its pathway.
Gene identifiers with a prefix, such as ehr:EHR_12420, appear to be sequence matches in KEGG and can belong to other species.

1. Fatty-Acid Synthase (rxn31323_c), EC 2.3.1.85, 2.3.1.86, 4.2.1.58
   (R)-3-Hydroxyoctanoyl-[acyl-carrier protein] <=> (2E)-Octenoyl-[acp] + H2O  (cytosol)
   Genes: ehr:EHR_12420 or ehr:EHR_14200

2. Enoyl-[Acyl-Carrier-Protein] Reductase (Nadph) (N-C8:0) (rxn34718_c), EC 1.3.1.10, 1.3.1.39, 2.3.1.85
   NADPH + H+ + (2E)-Octenoyl-[acp] <=> NADP + Octanoyl-ACP  (cytosol)
   Genes: ehr:EHR_12425

3. 3-oxo-decanoyl-[acyl-carrier protein] synthase (rxn38486_c), EC 2.3.1.179, 2.3.1.180, 2.3.1.41
   Octanoyl-ACP + Malonyl-acyl-carrierprotein- <=> 3-oxodecanoyl-acp + CO2 + ACP  (cytosol)
   Genes: lsp:Bsph_2804 or ehr:EHR_14210

4. (3R)-3-Hydroxydecanoyl-[acyl-carrier-protein]:NADP+ oxidoreductase (rxn31255_c), EC 1.1.1.100, 2.3.1.85, 2.3.1.86
   NADP + (R)-3-Hydroxydecanoyl-[acyl-carrier protein] <=> NADPH + H+ + 3-oxodecanoyl-acp  (cytosol)
   Genes: ehr:EHR_14215 or ehr:EHR_10285 or hyh:D3Y59_07045 or mye:AB431_13245 or ehr:EHR_04180

5. FabD (rxn30156_c), EC 2.3.1.39, 2.3.1.85, 2.3.1.86
   ACP + H+ + Malonyl-CoA <=> Malonyl-acyl-carrierprotein- + CoA  (cytosol)
   Genes: ehr:EHR_14220

6. 3-oxo-hexanoyl-[acyl-carrier protein] synthase (rxn38482_c), EC 2.3.1.179, 2.3.1.180, 2.3.1.41
   Butyryl-ACP + Malonyl-acyl-carrierprotein- <=> 3-Oxohexanoyl-[acp] + CO2 + ACP  (cytosol)
   Genes: lsp:Bsph_2804 or ehr:EHR_14210

7. 3-Hydroxyhexanoyl-[Acyl-Carrier Protein] Reductase (rxn38484_c), EC 1.1.1.100, 2.3.1.85, 2.3.1.86
   NADP + D-3-Hydroxyhexanoyl-[acp] <=> NADPH + 3-Oxohexanoyl-[acp]  (cytosol)
   Genes: ehr:EHR_14215 or ehr:EHR_10285 or hyh:D3Y59_07045 or mye:AB431_13245 or ehr:EHR_04180

8. 3-oxoacyl-[acyl-carrier-protein] synthase (rxn31276_c), EC 2.3.1.179, 2.3.1.180, 2.3.1.41
   Myristoyl-ACP + Malonyl-acyl-carrierprotein- <=> 3-oxohexadecanoyl-acp + CO2 + ACP  (cytosol)
   Genes: lsp:Bsph_2804 or ehr:EHR_14210

9. (3R)-3-Hydroxypalmitoyl-[acyl-carrier-protein]:NADP+ oxidoreductase (rxn31257_c), EC 1.1.1.100, 2.3.1.85, 2.3.1.86
   NADP + 2 H+ + R-3-hydroxypalmitoyl-acyl-carrierprotein- <=> NADPH + 3-oxohexadecanoyl-acp  (cytosol)
   Genes: ehr:EHR_14215 or ehr:EHR_10285 or hyh:D3Y59_07045 or mye:AB431_13245 or ehr:EHR_04180

10. Beta-Ketoacyl-Acp Synthetase (rxn38490_c), EC 2.3.1.179, 2.3.1.180, 2.3.1.41
   Dodecanoyl-ACP + Malonyl-acyl-carrierprotein- <=> 3-oxotetradecanoyl-acp + CO2 + ACP  (cytosol)
   Genes: lsp:Bsph_2804 or ehr:EHR_14210

11. 3-Oxo-Meristoyl-[Acyl-Carrier Protein] Reductase (rxn38492_c), EC 1.1.1.100, 2.3.1.85, 2.3.1.86
   NADP + HMA <=> NADPH + 3-oxotetradecanoyl-acp  (cytosol)
   Genes: ehr:EHR_14215 or ehr:EHR_10285 or hyh:D3Y59_07045 or mye:AB431_13245 or ehr:EHR_04180

12. 3-oxo-octanoyl-[acyl-carrier protein] synthase (rxn38485_c), EC 2.3.1.179, 2.3.1.180, 2.3.1.41
   Hexanoyl-ACP + H+ + Malonyl-acyl-carrierprotein- <=> 3-oxooctanoyl-acp + CO2 + ACP  (cytosol)
   Genes: lsp:Bsph_2804 or ehr:EHR_14210

13. (3R)-3-Hydroxyoctanoyl-[acyl-carrier-protein]:NADP+ oxidoreductase (rxn31256_c), EC 1.1.1.100, 2.3.1.85, 2.3.1.86
   NADP + (R)-3-Hydroxyoctanoyl-[acyl-carrier protein] <=> NADPH + H+ + 3-oxooctanoyl-acp  (cytosol)
   Genes: ehr:EHR_14215 or ehr:EHR_10285 or hyh:D3Y59_07045 or mye:AB431_13245 or ehr:EHR_04180

14. Acetoacetyl-[Acyl-Carrier Protein] Synthase (rxn37965_c), EC 2.3.1.179, 2.3.1.180, 2.3.1.41
   Acetyl-ACP + Malonyl-acyl-carrierprotein- <=> Acetoacetyl-ACP + CO2 + ACP  (cytosol)
   Genes: lsp:Bsph_2804 or ehr:EHR_14210

15. (3R)-3-Hydroxybutanoyl-[acyl-carrier protein]:NADP+ oxidoreductase (rxn31254_c), EC 1.1.1.100, 2.3.1.85, 2.3.1.86
   NADP + (R)-3-Hydroxybutanoyl-[acyl-carrier protein] <=> NADPH + Acetoacetyl-ACP  (cytosol)
   Genes: ehr:EHR_14215 or ehr:EHR_10285 or hyh:D3Y59_07045 or mye:AB431_13245 or ehr:EHR_04180

16. 3-oxo-dodecanoyl-[acyl-carrier protein] synthase (rxn38487_c), EC 2.3.1.179, 2.3.1.180, 2.3.1.41
   Decanoyl-ACP + Malonyl-acyl-carrierprotein- <=> 3-oxododecanoyl-acp + CO2 + ACP  (cytosol)
   Genes: lsp:Bsph_2804 or ehr:EHR_14210

17. 3-Oxo-Dodecanoyl-[Acyl-Carrier Protein] Reductase (rxn38489_c), EC 1.1.1.100, 2.3.1.85, 2.3.1.86
   NADP + D-3-Hydroxydodecanoyl-[acp] <=> NADPH + 3-oxododecanoyl-acp  (cytosol)
   Genes: ehr:EHR_14215 or ehr:EHR_10285 or hyh:D3Y59_07045 or mye:AB431_13245 or ehr:EHR_04180

18. 3-Oxoacyl-[Acyl-Carrier-Protein] Synthase Homolog (rxn30096_c), EC 2.3.1.-, 2.3.1.179, 2.3.1.41
   hexadecanoyl-acp + H+ + Malonyl-acyl-carrierprotein- <=> 3-Oxostearoyl-[acp] + CO2 + ACP  (cytosol)
   Genes: lsp:Bsph_2804 or ehr:EHR_14210

19. Fatty-Acyl-Acp Hydrolase (N-C8:0) (rxn34727_c), EC 3.1.2.-, 3.1.2.14
   H2O + Octanoyl-ACP <=> octanoate + H+ + ACP  (cytosol)
   Genes: ehr:EHR_07655

20. Fatty-Acyl-Acp Hydrolase (N-C10:0) (rxn34719_c), EC 3.1.2.-, 3.1.2.14
   H2O + Decanoyl-ACP <=> Decanoate + H+ + ACP  (cytosol)
   Genes: ehr:EHR_07655

21. 3.1.2.21-RXN (rxn37968_c), EC 3.1.2.14
   H2O + Dodecanoyl-ACP <=> ddca + H+ + ACP  (cytosol)
   Genes: ehr:EHR_07655

22. acetyl-CoA:[acyl-carrier-protein] S-acetyltransferase (rxn05349_c), EC 2.3.1.179, 2.3.1.180, 2.3.1.38
   Acetyl-CoA + ACP <=> CoA + Acetyl-ACP  (cytosol)

23. Oleoyl-[Acyl-Carrier-Protein] Hydrolase (rxn31328_c), EC 2.3.1.85, 3.1.2.14
   H2O + hexadecanoyl-acp <=> Palmitate + ACP  (cytosol)

24. Trans Oct-2-Enoyl-[Acp] Reductase (rxn25746_c), EC 1.3.1.9, 2.3.1.86
   NAD + Octanoyl-ACP <=> NADH + H+ + (2E)-Octenoyl-[acp]  (cytosol)
   Genes: ehr:EHR_12425

25. Fatty-Acid Synthase (rxn31322_c), EC 2.3.1.85, 2.3.1.86, 4.2.1.58
   D-3-Hydroxyhexanoyl-[acp] <=> (2E)-Hexenoyl-[acp] + H2O  (cytosol)
   Genes: ehr:EHR_12420 or ehr:EHR_14200

26. Enoyl-[Acyl-Carrier-Protein] Reductase (Nadph) (N-C6:0) (rxn34717_c), EC 1.3.1.10, 1.3.1.39, 2.3.1.85
   NADPH + H+ + (2E)-Hexenoyl-[acp] <=> NADP + Hexanoyl-ACP  (cytosol)
   Genes: ehr:EHR_12425

27. Trans Hex-2-Enoyl-[Acp]-Reductase (rxn25745_c), EC 1.3.1.9, 2.3.1.86
   NAD + Hexanoyl-ACP <=> NADH + H+ + (2E)-Hexenoyl-[acp]  (cytosol)
   Genes: ehr:EHR_12425

28. Fatty-Acid Synthase (rxn31324_c), EC 2.3.1.85, 2.3.1.86, 4.2.1.58
   (R)-3-Hydroxydecanoyl-[acyl-carrier protein] <=> (2E)-Decenoyl-[acp] + H2O + H+  (cytosol)
   Genes: ehr:EHR_12420 or ehr:EHR_14200

29. 2enoyl-acp reductase (c10:0) (rxn31272_c), EC 1.3.1.9, 2.3.1.86
   NAD + Decanoyl-ACP <=> NADH + 2 H+ + (2E)-Decenoyl-[acp]  (cytosol)
   Genes: ehr:EHR_12425

30. Enoyl-[Acyl-Carrier-Protein] Reductase (Nadph) (N-C10:0) (rxn34709_c), EC 1.3.1.10, 2.3.1.85
   NADPH + 2 H+ + (2E)-Decenoyl-[acp] <=> NADP + Decanoyl-ACP  (cytosol)
   Genes: ehr:EHR_12425

31. Crotonoyl-[Acyl-Carrier-Protein] Hydratase (rxn31321_c), EC 4.2.1.58
   (R)-3-Hydroxybutanoyl-[acyl-carrier protein] <=> But-2-enoyl-[acyl-carrier protein] + H2O  (cytosol)
   Genes: ehr:EHR_12420 or ehr:EHR_14200

32. 2enoyl-acp reductase (c4:0) (rxn31253_c), EC 1.3.1.9, 2.3.1.86
   NAD + Butyryl-ACP <=> NADH + 2 H+ + But-2-enoyl-[acyl-carrier protein]  (cytosol)
   Genes: ehr:EHR_12425

33. Enoyl-[Acyl-Carrier-Protein] Reductase (Nadph) (N-C4:0) (rxn34716_c), EC 1.3.1.10
   NADPH + 2 H+ + But-2-enoyl-[acyl-carrier protein] <=> NADP + Butyryl-ACP  (cytosol)
   Genes: ehr:EHR_12425

34. Fatty-Acid Synthase (rxn31325_c), EC 2.3.1.85, 2.3.1.86, 4.2.1.58
   D-3-Hydroxydodecanoyl-[acp] <=> (2E)-Dodecenoyl-[acp] + H2O  (cytosol)
   Genes: ehr:EHR_12420 or ehr:EHR_14200

35. Trans Dodec-2-Enoyl-[Acp] Reductase (rxn25749_c), EC 1.3.1.9, 2.3.1.86
   NAD + Dodecanoyl-ACP <=> NADH + 2 H+ + (2E)-Dodecenoyl-[acp]  (cytosol)
   Genes: ehr:EHR_12425

36. Enoyl-[Acyl-Carrier-Protein] Reductase (Nadph) (N-C12:0) (rxn34710_c), EC 1.3.1.10, 1.3.1.39, 2.3.1.85
   NADPH + 2 H+ + (2E)-Dodecenoyl-[acp] <=> NADP + Dodecanoyl-ACP  (cytosol)
   Genes: ehr:EHR_12425

37. Fatty-Acid Synthase (rxn31326_c), EC 2.3.1.85, 2.3.1.86, 4.2.1.59
   HMA <=> (2E)-Tetradecenoyl-[acp] + H2O  (cytosol)
   Genes: ehr:EHR_12420 or ehr:EHR_14200

38. C-acyltransferase(decarboxylating, oxoacyl- and enoyl-reducing) (rxn31275_c), EC 1.3.1.9, 2.3.1.86
   NAD + Myristoyl-ACP <=> NADH + 2 H+ + (2E)-Tetradecenoyl-[acp]  (cytosol)
   Genes: ehr:EHR_12425

39. C-acyltransferase(decarboxylating, oxoacyl- and enoyl-reducing and (rxn30116_c), EC 1.3.1.10, 2.3.1.85
   NADP + Myristoyl-ACP <=> NADPH + 2 H+ + (2E)-Tetradecenoyl-[acp]  (cytosol)
   Genes: ehr:EHR_12425

40. Fatty-Acid Synthase (rxn31327_c), EC 2.3.1.85, 2.3.1.86, 4.2.1.61
   R-3-hydroxypalmitoyl-acyl-carrierprotein- + 2 H+ <=> (2E)-Hexadecenoyl-[acp] + H2O  (cytosol)
   Genes: ehr:EHR_12420 or ehr:EHR_14200

41. Hexadecanoyl-[Acyl-Carrier Protein:Malonyl-Coa (rxn31887_c), EC 1.3.1.10, 2.3.1.85
   NADPH + H+ + (2E)-Hexadecenoyl-[acp] <=> NADP + hexadecanoyl-acp  (cytosol)
   Genes: ehr:EHR_12425

42. 2enoyl-acp reductase (c16:0) (rxn31277_c), EC 1.3.1.9, 2.3.1.86
   NAD + hexadecanoyl-acp <=> NADH + H+ + (2E)-Hexadecenoyl-[acp]  (cytosol)
   Genes: ehr:EHR_12425

43. ACCOACr (rxn38011_c), EC 6.4.1.2
   ATP + Acetyl-CoA + H2CO3 => ADP + Phosphate + H+ + Malonyl-CoA  (cytosol)
   Genes: ehr:EHR_14205 or edu:LIU_05785 or ehr:EHR_14175 or edu:LIU_05780

Genes: ehr:EHR_12420, ehr:EHR_14200, ehr:EHR_14220, ehr:EHR_14205, edu:LIU_05785, ehr:EHR_14175, edu:LIU_05780, lsp:Bsph_2804, ehr:EHR_14210, ehr:EHR_14215, ehr:EHR_10285, hyh:D3Y59_07045, mye:AB431_13245, ehr:EHR_04180, ehr:EHR_12425, ehr:EHR_07655